Membrane bioenergetics in Acidobacterium ailaaui PMMR2
Subsystem of EMBL GEMs Acidobacterium ailaaui PMMR2, a genome-scale metabolic model of Acidobacterium ailaaui PMMR2. It holds 3 reactions and 1 gene.
The model file names no subsystems; reactions are grouped by the subsystem or pathway that their identifiers have in BiGG, VMH, KEGG or MetaCyc, so a group may be only a fragment of its pathway.

1. FMN reductase  NADPH dependent
   FMN + H+ + NADPH → NADP+ + Flavin mononucleotide reduced  (cytosol)

2. Menauinol oxidase  72 protons
   4 H+ [cytosol] + 0.5 O2 [cytosol] + Menaquinol 7 [cytosol] → H2O [cytosol] + 4 H+ [extracellular space] + Menaquinone 7 [cytosol]

3. NADH dehydrogenase  Menaquinone 7  no proton
   H+ + NADH + Menaquinone 7 → NAD+ + Menaquinol 7  (cytosol)
   Genes: WP_049961272.1